Model Exported from COBRA Toolbox (emilpaulitz/PCM): Oxidative phosphate pentose cycle
Organism: an organism or community that the file does not name
8 reactions and 10 genes.

1. alpha-D-Glucose 6-phosphate ketol-isomerase, EC 5.3.1.9, 5.1.3.15
   alpha-D-Glucose 6-phosphate <=> 2 H+, proton + beta-D-glucose 6-phosphate  (chloroplast)
   Genes: ATIshikawa_4G32100

2. D-xylulose-5-phosphate:thiamin diphosphate glycolaldehydetransferase;, EC 2.2.1.1
   ThPP, Thiamine pyrophosphate + 2 H+, proton + Xylulose 5-phosphate <=> Glyceraldehyde 3-phosphate + alpha,beta-Dihydroxyethyl-TPP  (chloroplast)
   Genes: ATIshikawa_2G44460 or ATIshikawa_3G55630

3. sedoheptulose-7-phosphate:D-glyceraldehyde-3-phosphate glyceronetransferase, EC 2.2.1.2
   2 H+, proton + Glyceraldehyde 3-phosphate + Sedoheptulose 7-phosphate <=> D-Fructose 6-phosphate + Erythrose 4-phosphate  (chloroplast)
   Genes: ATIshikawa_5G21160

4. alpha-D-Glucose 6-phosphate ketol-isomerase, EC 5.3.1.9
   alpha-D-Glucose 6-phosphate <=> D-Fructose 6-phosphate  (chloroplast)
   Genes: ATIshikawa_4G32100

5. D-sedoheptulose-7-phosphate:thiamin diphosphate glycolaldehydetransferase, EC 2.2.1.1
   ThPP, Thiamine pyrophosphate + 2 H+, proton + Sedoheptulose 7-phosphate <=> D-Ribose 5-phosphate + alpha,beta-Dihydroxyethyl-TPP  (chloroplast)
   Genes: ATIshikawa_2G44460 or ATIshikawa_3G55630

6. D-ribose-5-phosphate aldose-ketose-isomerase, EC 5.3.1.6
   D-Ribose 5-phosphate <=> Ribulose 5-phosphate  (chloroplast)
   Genes: ATIshikawa_3G13840

7. D-Ribulose-5-phosphate 3-epimerase, EC 5.1.3.1
   Ribulose 5-phosphate <=> Xylulose 5-phosphate  (chloroplast)
   Genes: ATIshikawa_5G59800

8. beta-D-glucose-6-phosphate:NADP+ 1-oxoreductase, EC 1.1.1.49
   Nicotinamide adenine dinucleotide phosphate + beta-D-glucose 6-phosphate => Nicotinamide adenine dinucleotide phosphate - reduced + H+, proton + Glucono-delta-lactone-6-phosphate  (chloroplast)
   Genes: ATIshikawa_1G18280 or ATIshikawa_1G32560 or ATIshikawa_5G20870 or ATIshikawa_5G35950